1_base (AuReMe/MeneVal): D-galactose detoxification
Organism: an organism or community that the file does not name
3 reactions and 5 genes.

1. Galactokinase (GALACTOKIN-RXN)
   α-D-galactopyranose + ATP <-> H+ + α-D-galactose 1-phosphate + ADP  (cytosol)
   Genes: (c2570) or (c0833)

2. Galactose-1-phosphate uridylyltransferase (UTPHEXPURIDYLYLTRANS-RXN)
   H+ + UTP + α-D-galactose 1-phosphate <-> UDP-α-D-galactose + diphosphate  (cytosol)
   Genes: c0834

3. UDP-glucose 4-epimerase (UDPGLUCEPIM-RXN)
   UDP-α-D-glucose <-> UDP-α-D-galactose  (cytosol)
   Genes: (c0835 and c2560) or (c2560) or (c0835)

Genes: c2570, c0833, c0835, c2560, c0834